One subsystem of OSuccModel (HelgeMonsson/MasterThesis), a genome-scale metabolic model of Escherichia coli str. K-12 substr. MG1655: 221 reactions and 186 genes (part 1 of 2).
The model file names no subsystems; reactions are grouped by the subsystem or pathway that their identifiers have in BiGG, VMH, KEGG or MetaCyc, so a group may be only a fragment of its pathway.

1. P-aminobenzoyl-glutamate hydrolase
   4-aminobenzoyl-glutamate + H2O <-> 4-Aminobenzoate + L-Glutamate  (cytosol)
   Genes: abgB [b1337] and abgA [b1338]

2. Dihydropteroate synthase, EC 2.5.1.15
   4-Aminobenzoate + 6-hydroxymethyl-dihydropterin pyrophosphate -> Dihydropteroate + Diphosphate  (cytosol)
   Genes: folP [b3177]

3. Dihydrofolate synthase, EC 6.3.2.12, 6.3.2.17
   ATP + Dihydropteroate + L-Glutamate -> ADP + 7,8-Dihydrofolate + H+ + Phosphate  (cytosol)
   Genes: folC [b2315]

4. Dihydrofolate reductase, EC 1.5.1.3
   7,8-Dihydrofolate + H+ + NADPH <-> NADP+ + 5,6,7,8-Tetrahydrofolate  (cytosol)
   Genes: folM [b1606] or folA [b0048]

5. Gamma-glutamylcysteine synthetase, EC 6.3.2.2
   ATP + L-Cysteine + L-Glutamate -> ADP + Gamma-L-Glutamyl-L-cysteine + H+ + Phosphate  (cytosol)
   Genes: gshA [b2688]

6. Glutathione synthetase, EC 6.3.2.3
   ATP + Gamma-L-Glutamyl-L-cysteine + Glycine -> ADP + Reduced glutathione + H+ + Phosphate  (cytosol)
   Genes: gshB [b2947]

7. Formaldehyde glutathione ligase (spontaneous), EC 4.4.1.22
   Formaldehyde + Reduced glutathione <-> Hydroxymethylglutathione  (cytosol)
   Genes: none (spontaneous)

8. Formaldehyde dehydrogenase, EC 1.1.1, 1.1.1.284
   Hydroxymethylglutathione + NAD+ <-> S-Formylglutathione + H+ + NADH  (cytosol)
   Genes: frmA [b0356]

9. S-Formylglutathione hydralase, EC 3.1.2.12
   S-Formylglutathione + H2O -> Formate + Reduced glutathione + H+  (cytosol)
   Genes: yeiG [b2154] or frmB [b0355]

10. Glutathione oxidoreductase, EC 1.8.1.7
   Oxidized glutathione + H+ + NADPH <-> 2 Reduced glutathione + NADP+  (cytosol)
   Genes: gor [b3500]

11. Glutamyl-tRNA synthetase, EC 6.1.1, 6.1.1.17, 6.1.1.24
   ATP + L-Glutamate + TRNA (Glu) -> AMP + L-Glutamyl-tRNA(Glu) + Diphosphate  (cytosol)
   Genes: gltX [b2400]

12. Glutamyl-tRNA reductase, EC 1.2.1.70
   L-Glutamyl-tRNA(Glu) + H+ + NADPH -> L-Glutamate 1-semialdehyde + NADP+ + TRNA (Glu)  (cytosol)
   Genes: hemA [b1210]

13. Glutamate-1-semialdehyde aminotransferase, EC 5.4.3.8
   L-Glutamate 1-semialdehyde <-> 5-Amino-4-oxopentanoate  (cytosol)
   Genes: hemL [b0154]

14. Porphobilinogen synthase, EC 4.2.1.24
   2 5-Amino-4-oxopentanoate -> 2 H2O + H+ + Porphobilinogen  (cytosol)
   Genes: hemB [b0369]

15. Hydroxymethylbilane synthase, EC 2.5.1.61, 4.3.1.8
   H2O + 4 Porphobilinogen -> Hydroxymethylbilane + 4 Ammonium  (cytosol)
   Genes: hemC [b3805]

16. Uroporphyrinogen-III synthase, EC 4.2.1.75
   Hydroxymethylbilane -> H2O + Uroporphyrinogen III  (cytosol)
   Genes: hemD [b3804]

17. Uroporphyrinogen methyltransferase, EC 2.1.1.107
   2 S-Adenosyl-L-methionine + Uroporphyrinogen III -> 2 S-Adenosyl-L-homocysteine + Dihydrosirohydrochlorin + H+  (cytosol)
   Genes: cysG [b3368]

18. Sirohydrochlorin dehydrogenase (NAD), EC 1.3.1.76
   Dihydrosirohydrochlorin + NAD+ -> H+ + NADH + Sirohydrochlorin  (cytosol)
   Genes: cysG [b3368]

19. Sirohydrochlorin ferrochelatase, EC 4.99.1.4
   Fe2+ + Sirohydrochlorin -> 3 H+ + Siroheme  (cytosol)
   Genes: cysG [b3368]

20. Uroporphyrinogen decarboxylase (uroporphyrinogen III), EC 4.1.1.37
   4 H+ + Uroporphyrinogen III -> 4 CO2 + Coproporphyrinogen III  (cytosol)
   Genes: hemE [b3997]

21. Coproporphyrinogen oxidase (O2 required), EC 1.3.3.3
   Coproporphyrinogen III + 2 H+ + O2 -> 2 CO2 + 2 H2O + Protoporphyrinogen IX  (cytosol)
   Genes: hemF [b2436]

22. Protoporphyrinogen oxidase (aerobic), EC 1.3.3.4
   1.5 O2 + Protoporphyrinogen IX -> 3 H2O + Protoporphyrin  (cytosol)
   Genes: hemG [b3850]

23. Ferrochelatase, EC 4.99.1.1
   Fe2+ + Protoporphyrin -> 2 H+ + Protoheme  (cytosol)
   Genes: hemH [b0475] or yfeX [b2431] or efeB [b1019]

24. Heme O synthase, EC 2.5.1.-
   Farnesyl diphosphate + H2O + Protoheme -> Heme O + Diphosphate  (cytosol)
   Genes: cyoE [b0428]

25. Protoporphyrinogen oxidase (anaerobic), EC 1.3.3.4
   3 Fumarate + Protoporphyrinogen IX -> Protoporphyrin + 3 Succinate  (cytosol)
   Genes: hemG [b3850]

26. Oxygen Independent coproporphyrinogen-III oxidase, EC 1.3.98.3, 1.3.99.22
   2 S-Adenosyl-L-methionine + Coproporphyrinogen III -> 2 CO2 + 2 5'-Deoxyadenosine + 2 L-Methionine + Protoporphyrinogen IX  (cytosol)
   Genes: hemN [b3867]

27. 5'-deoxyadenosine nuclosidase
   5'-Deoxyadenosine + H2O -> 5'-deoxyribose + Adenine  (cytosol)
   Genes: mtn [b0159]

28. O-Phospho-4-hydroxy-L-threonine:2-oxoglutarate aminotransferase, EC 2.6.1.52
   L-Glutamate + 2-Oxo-3-hydroxy-4-phosphobutanoate <-> 2-Oxoglutarate + O-Phospho-4-hydroxy-L-threonine  (cytosol)
   Genes: serC [b0907]

29. 2-succinyl-5-enolpyruvyl-6-hydroxy-3-cyclohexene-1-carboxylate synthase, EC 2.2.1.9
   2-Oxoglutarate + H+ + Isochorismate -> 2-succinyl-5-enolpyruvyl-6-hydroxy-3-cyclohexene-1-carboxylate + CO2  (cytosol)
   Genes: menD [b2264]

30. 2-succinyl-6-hydroxy-2,4-cyclohexadiene 1-carboxylate synthase, EC 4.2.99.20
   2-succinyl-5-enolpyruvyl-6-hydroxy-3-cyclohexene-1-carboxylate -> 2-Succinyl-6-hydroxy-2,4-cyclohexadiene-1-carboxylate + Pyruvate  (cytosol)
   Genes: menH [b2263]

31. O-succinylbenzoate-CoA synthase, EC 4.2.1.113
   2-Succinyl-6-hydroxy-2,4-cyclohexadiene-1-carboxylate -> H2O + O-Succinylbenzoate  (cytosol)
   Genes: menC [b2261]

32. O-succinylbenzoate-CoA ligase, EC 6.2.1.26
   ATP + CoA + O-Succinylbenzoate -> AMP + Diphosphate + O-Succinylbenzoyl-CoA  (cytosol)
   Genes: menE [b2260]

33. 1,4-dihydroxy-2-napthoyl-CoA synthase
   H+ + O-Succinylbenzoyl-CoA -> 1,4-dihydroxy-2-napthoyl-CoA + H2O  (cytosol)
   Genes: menB [b2262]

34. 1,4-dihydroxy-2-napthoyl-CoA thioesterase
   1,4-dihydroxy-2-napthoyl-CoA + H2O -> CoA + 1,4-Dihydroxy-2-naphthoate + H+  (cytosol)
   Genes: menI [b1686]

35. 1,4-dihydroxy-2-naphthoate octaprenyltransferase, EC 2.5.1.74
   1,4-Dihydroxy-2-naphthoate + H+ + All-trans-Octaprenyl diphosphate -> 2-Demethylmenaquinol 8 + CO2 + Diphosphate  (cytosol)
   Genes: menA [b3930]

36. S-adenosylmethione:2-demthylmenaquinole methyltransferase (menaquinone 8), EC 2.1.1.163
   2-Demethylmenaquinol 8 + S-Adenosyl-L-methionine -> S-Adenosyl-L-homocysteine + H+ + Menaquinol 8  (cytosol)
   Genes: ubiE [b3833]

37. 1-deoxy-D-xylulose 5-phosphate synthase, EC 2.2.1.7
   Glyceraldehyde 3-phosphate + H+ + Pyruvate -> CO2 + 1-deoxy-D-xylulose 5-phosphate  (cytosol)
   Genes: dxs [b0420]

38. 1-deoxy-D-xylulose reductoisomerase, EC 1.1.1.267
   1-deoxy-D-xylulose 5-phosphate + H+ + NADPH -> 2-C-methyl-D-erythritol 4-phosphate + NADP+  (cytosol)
   Genes: dxr [b0173]

39. 2-C-methyl-D-erythritol 4-phosphate cytidylyltransferase, EC 2.7.7.60
   2-C-methyl-D-erythritol 4-phosphate + CTP + H+ -> 4-(cytidine 5'-diphospho)-2-C-methyl-D-erythritol + Diphosphate  (cytosol)
   Genes: ispD [b2747]

40. 4-(cytidine 5'-diphospho)-2-C-methyl-D-erythritol kinase, EC 2.7.1.148
   4-(cytidine 5'-diphospho)-2-C-methyl-D-erythritol + ATP -> 2-phospho-4-(cytidine 5'-diphospho)-2-C-methyl-D-erythritol + ADP + H+  (cytosol)
   Genes: ispE [b1208]

41. 2-C-methyl-D-erythritol 2,4-cyclodiphosphate synthase, EC 4.6.1.12
   2-phospho-4-(cytidine 5'-diphospho)-2-C-methyl-D-erythritol -> 2-C-methyl-D-erythritol 2,4-cyclodiphosphate + CMP  (cytosol)
   Genes: ispF [b2746]

42. 2C-methyl-D-erythritol 2,4 cyclodiphosphate dehydratase
   2-C-methyl-D-erythritol 2,4-cyclodiphosphate + 2 Flavodoxin reduced + H+ -> 2 Flavodoxin semi oxidized + 1-hydroxy-2-methyl-2-(E)-butenyl 4-diphosphate + H2O  (cytosol)
   Genes: (ispG [b2515] and fldB [b2895]) or (ispG [b2515] and fldA [b0684])

43. 1-hydroxy-2-methyl-2-(E)-butenyl 4-diphosphate reductase (dmpp), EC 1.17.1.2
   1-hydroxy-2-methyl-2-(E)-butenyl 4-diphosphate + H+ + NADH -> Dimethylallyl diphosphate + H2O + NAD+  (cytosol)
   Genes: ispH [b0029]

44. Dimethylallyltranstransferase, EC 2.5.1.1
   Dimethylallyl diphosphate + Isopentenyl diphosphate -> Geranyl diphosphate + Diphosphate  (cytosol)
   Genes: ispA [b0421]

45. Geranyltranstransferase, EC 2.5.1.10
   Geranyl diphosphate + Isopentenyl diphosphate -> Farnesyl diphosphate + Diphosphate  (cytosol)
   Genes: ispA [b0421]

46. Octaprenyl pyrophosphate synthase, EC 2.5.1.90
   Farnesyl diphosphate + 5 Isopentenyl diphosphate -> All-trans-Octaprenyl diphosphate + 5 Diphosphate  (cytosol)
   Genes: ispB [b3187]

47. Hydroxybenzoate octaprenyltransferase, EC 2.5.1.39
   4-Hydroxybenzoate + All-trans-Octaprenyl diphosphate -> 3-Octaprenyl-4-hydroxybenzoate + Diphosphate  (cytosol)
   Genes: ubiA [b4040]

48. Octaprenyl-hydroxybenzoate decarboxylase, EC 4.1.1.98
   3-Octaprenyl-4-hydroxybenzoate + H+ -> 2-Octaprenylphenol + CO2  (cytosol)
   Genes: ubiD [b3843]

49. 2-Octaprenylphenol hydroxylase (anaerobic)
   2-Octaprenylphenol + 2 ATP + 3 H2O + NAD+ -> 2-Octaprenyl-6-hydroxyphenol + 2 ADP + 3 H+ + NADH + 2 Phosphate  (cytosol)

50. 2-octaprenyl-6-hydroxyphenol methylase, EC 2.1.1.222
   2-Octaprenyl-6-hydroxyphenol + S-Adenosyl-L-methionine -> 2-Octaprenyl-6-methoxyphenol + S-Adenosyl-L-homocysteine + H+  (cytosol)
   Genes: ubiG [b2232]

51. 2-octaprenyl-6-methoxyphenol hydroxylase (NADPH)
   2-Octaprenyl-6-methoxyphenol + H+ + NADPH + O2 -> 2-Octaprenyl-6-methoxy-1,4-benzoquinol + H2O + NADP+  (cytosol)
   Genes: ubiH [b2907]

52. 2-Octaprenyl-6-methoxy-benzoquinol methylase, EC 2.1.1.201
   2-Octaprenyl-6-methoxy-1,4-benzoquinol + S-Adenosyl-L-methionine -> 2-Octaprenyl-3-methyl-6-methoxy- 1,4-benzoquinol + S-Adenosyl-L-homocysteine + H+  (cytosol)
   Genes: ubiE [b3833]

53. 2-Octaprenyl-3-methyl-6-methoxy-1,4-benzoquinol hydroxylase (anaerobic)
   2-Octaprenyl-3-methyl-6-methoxy- 1,4-benzoquinol + 2 ATP + 3 H2O + NAD+ -> 2-Octaprenyl-3-methyl-5-hydroxy-6-methoxy-1,4-benzoquinol + 2 ADP + 3 H+ + NADH + 2 Phosphate  (cytosol)

54. 3-Dimethylubiquinonol 3-methyltransferase, EC 2.1.1.64
   2-Octaprenyl-3-methyl-5-hydroxy-6-methoxy-1,4-benzoquinol + S-Adenosyl-L-methionine -> S-Adenosyl-L-homocysteine + H+ + Ubiquinol-8  (cytosol)
   Genes: ubiG [b2232]

55. 2-Octaprenyl-3-methyl-6-methoxy-1,4-benzoquinol hydroxylase (NADPHl)
   2-Octaprenyl-3-methyl-6-methoxy- 1,4-benzoquinol + H+ + NADPH + O2 -> 2-Octaprenyl-3-methyl-5-hydroxy-6-methoxy-1,4-benzoquinol + H2O + NADP+  (cytosol)
   Genes: ubiF [b0662]

56. 2-Octaprenylphenol hydroxylase (NADPH)
   2-Octaprenylphenol + H+ + NADPH + O2 -> 2-Octaprenyl-6-hydroxyphenol + H2O + NADP+  (cytosol)
   Genes: ubiI [b2906]

57. Undecaprenyl diphosphate synthase, EC 2.5.1, 2.5.1.31, 2.5.1.
   Farnesyl diphosphate + 8 Isopentenyl diphosphate -> 8 Diphosphate + Undecaprenyl diphosphate  (cytosol)
   Genes: ispU [b0174]

58. Isopentenyl-diphosphate D-isomerase, EC 5.3.3.2
   Isopentenyl diphosphate <-> Dimethylallyl diphosphate  (cytosol)
   Genes: idi [b2889]

59. 1-hydroxy-2-methyl-2-(E)-butenyl 4-diphosphate reductase (ipdp), EC 1.17.1.2
   1-hydroxy-2-methyl-2-(E)-butenyl 4-diphosphate + H+ + NADH -> H2O + Isopentenyl diphosphate + NAD+  (cytosol)
   Genes: ispH [b0029]

60. Pyridoxine 5'-phosphate synthase
   1-deoxy-D-xylulose 5-phosphate + NAD+ + O-Phospho-4-hydroxy-L-threonine -> CO2 + 2 H2O + H+ + NADH + Pyridoxine 5'-phosphate + Phosphate  (cytosol)
   Genes: pdxJ [b2564] and pdxA [b0052]

61. Pyridoxine 5'-phosphate oxidase (anaerboic
   NAD+ + Pyridoxine 5'-phosphate -> H+ + NADH + Pyridoxal 5'-phosphate  (cytosol)

62. D-alanine transaminase
   D-Alanine + Pyridoxal 5'-phosphate -> Pyridoxamine 5'-phosphate + Pyruvate  (cytosol)
   Genes: glyA [b2551] or ltaE [b0870]

63. Hypothetical enyme, EC 3.1.3.74
   H2O + Pyridoxamine 5'-phosphate -> Phosphate + Pyridoxamine  (cytosol)

64. Pyridoxamine kinase, EC 2.7.1.35
   ATP + Pyridoxamine -> ADP + H+ + Pyridoxamine 5'-phosphate  (cytosol)
   Genes: pdxK [b2418]

65. Pyridoxamine 5'-phosphate oxidase, EC 1.4.3.5
   H2O + O2 + Pyridoxamine 5'-phosphate -> Hydrogen peroxide + Ammonium + Pyridoxal 5'-phosphate  (cytosol)
   Genes: pdxH [b1638]

66. Alanine transaminase
   L-Alanine + Pyridoxal 5'-phosphate -> Pyridoxamine 5'-phosphate + Pyruvate  (cytosol)
   Genes: ltaE [b0870] or glyA [b2551]

67. Pyridoxal 5-phosphate phosphatase, EC 3.1.3.74
   H2O + Pyridoxal 5'-phosphate -> Phosphate + Pyridoxal  (cytosol)
   Genes: cof [b0446] or yigL [b3826] or ybhA [b0766] or umpH [b0675]

68. Pyridoxal kinase, EC 2.7.1.35
   ATP + Pyridoxal -> ADP + H+ + Pyridoxal 5'-phosphate  (cytosol)
   Genes: pdxK [b2418] or pdxY [b1636]

69. Pyridoxine 5'-phosphate oxidase, EC 1.4.3.5
   O2 + Pyridoxine 5'-phosphate -> Hydrogen peroxide + Pyridoxal 5'-phosphate  (cytosol)
   Genes: pdxH [b1638]

70. Pyridoxine 5-phosphate phosphatase, EC 3.1.3.74
   H2O + Pyridoxine 5'-phosphate -> Phosphate + Pyridoxine  (cytosol)
   Genes: ybhA [b0766]

71. Pyridoxine kinase, EC 2.7.1.35
   ATP + Pyridoxine -> ADP + H+ + Pyridoxine 5'-phosphate  (cytosol)
   Genes: pdxK [b2418]

72. Thiazole phosphate synthesis
   ATP + Dehydroglycine + 1-deoxy-D-xylulose 5-phosphate + H+ + IscS with bound sulfur + NADPH -> 4-Methyl-5-(2-phosphoethyl)-thiazole + AMP + CO2 + 2 H2O + IscS sulfur acceptor protein + NADP+ + Diphosphate  (cytosol)
   Genes: thiI [b0423] and thiH [b3990] and iscS [b2530] and thiF [b3992] and thiS [b4407]

73. Thiamine-phosphate diphosphorylase, EC 2.5.1.3
   2-Methyl-4-amino-5-hydroxymethylpyrimidine diphosphate + 4-Methyl-5-(2-phosphoethyl)-thiazole + H+ -> Diphosphate + Thiamin monophosphate  (cytosol)
   Genes: thiE [b3993]

74. Thiamine-phosphate kinase, EC 2.7.4.16
   ATP + Thiamin monophosphate -> ADP + Thiamine diphosphate  (cytosol)
   Genes: thiL [b0417]

75. Thiamin pyrophosphatase, EC 3.6.1, 3.6.1.-, 3.6.1.15
   H2O + Thiamine diphosphate -> H+ + Phosphate + Thiamin monophosphate  (cytosol)
   Genes: nudJ [b1134]

76. ThDP adenylyl transferase, EC 2.7.7
   ADP + H+ + Thiamine diphosphate -> Adenosine thiamine triphosphate + Phosphate  (cytosol)

77. ISC Cysteine desulfuration
   L-Cysteine + IscS sulfur acceptor protein -> L-Alanine + IscS with bound sulfur  (cytosol)
   Genes: iscS [b2530]

78. 8-amino-7-oxononanoate synthase, EC 2.3.1.47
   L-Alanine + Pimeloyl-[acyl-carrier protein] -> 8-Amino-7-oxononanoate + Acyl carrier protein + CO2  (cytosol)
   Genes: bioF [b0776]

79. Adenosylmethionine-8-amino-7-oxononanoate transaminase, EC 2.6.1.62
   8-Amino-7-oxononanoate + S-Adenosyl-L-methionine <-> S-Adenosyl-4-methylthio-2-oxobutanoate + 7,8-Diaminononanoate  (cytosol)
   Genes: bioA [b0774]

80. Dethiobiotin synthase, EC 6.3.3.3
   ATP + CO2 + 7,8-Diaminononanoate -> ADP + Dethiobiotin + 3 H+ + Phosphate  (cytosol)
   Genes: bioD [b0778]

81. Biotin synthase
   [2Fe-2S] iron-sulfur cluster + S-Adenosyl-L-methionine + Dethiobiotin -> [2Fe-1S] desulfurated iron-sulfur cluster + Biotin + 5'-Deoxyadenosine + H+ + L-Methionine  (cytosol)
   Genes: bioB [b0775]

82. ISC [2Fe-2S] regeneration
   [2Fe-1S] desulfurated iron-sulfur cluster + IscS with bound sulfur + IscU scaffold protein -> 4 H+ + IscS sulfur acceptor protein + IscU with bound [2Fe-2S] cluster  (cytosol)
   Genes: iscU [b2529] and iscS [b2530]

83. ISC [2Fe-2S] Synthesis II
   FADH2 + 2 Fe2+ + 2 IscS with bound sulfur + IscU with bound [2Fe-2S] cluster -> FAD + 6 H+ + 2 IscS sulfur acceptor protein + IscU with two bound [2Fe-2S] clusters  (cytosol)
   Genes: iscS [b2530] and iscU [b2529]

84. ISC [4Fe-4S] Reduction
   FADH2 + 2 H+ + IscU with two bound [2Fe-2S] clusters -> FAD + IscU with bound [4Fe-4S] cluster  (cytosol)
   Genes: iscU [b2529]

85. ISC [4Fe-4S] Transfer
   4 H+ + IscU with bound [4Fe-4S] cluster -> [4Fe-4S] iron-sulfur cluster + IscU scaffold protein  (cytosol)
   Genes: iscU [b2529] and iscA [b2528]

86. Iron-sulfur cluster damage (peroxide, spontaneous)
   2 [4Fe-4S] iron-sulfur cluster + Hydrogen peroxide + 2 H+ -> 2 [3Fe-4S] damaged iron-sulfur cluster + 2 Fe3+ + 2 H2O  (cytosol)
   Genes: none (spontaneous)

87. Iron-sulfur cluster repair
   [3Fe-4S] damaged iron-sulfur cluster + Fe2+ -> [4Fe-4S] iron-sulfur cluster  (cytosol)
   Genes: ytfE [b4209]

88. Iron-sulfur cluster damage (nitrous oxide, spontaneous)
   2 [4Fe-4S] iron-sulfur cluster + 2 H+ + 2 Nitric oxide -> 2 [3Fe-4S] damaged iron-sulfur cluster + 2 Fe3+ + H2O + Nitrous oxide  (cytosol)
   Genes: none (spontaneous)

89. Fe(III) reduction
   FADH2 + 2 Fe3+ -> FAD + 2 Fe2+ + 2 H+  (cytosol)
   Genes: fre [b3844]

90. ISC [2Fe-2S] Synthesis
   FADH2 + 2 Fe2+ + 2 IscS with bound sulfur + IscU scaffold protein -> FAD + 6 H+ + 2 IscS sulfur acceptor protein + IscU with bound [2Fe-2S] cluster  (cytosol)
   Genes: iscS [b2530] and iscU [b2529]

91. ISC [2Fe-2S] Transfer
   4 H+ + IscU with bound [2Fe-2S] cluster -> [2Fe-2S] iron-sulfur cluster + IscU scaffold protein  (cytosol)
   Genes: iscU [b2529] and iscA [b2528]

92. SUF [2Fe-2S] Synthesis
   ATP + FADH2 + 2 Fe2+ + H2O + SufBCD scaffold complex + 2 SufSE with bound sulfur -> ADP + FAD + 7 H+ + Phosphate + SufBCD with bound [2Fe-2S] cluster + 2 SufSE sulfur acceptor complex  (cytosol)
   Genes: sufS [b1680] and sufB [b1683] and sufD [b1681] and sufC [b1682] and sufE [b1679]

93. SUF [2Fe-2S] Synthesis II
   ATP + FADH2 + 2 Fe2+ + H2O + SufBCD with bound [2Fe-2S] cluster + 2 SufSE with bound sulfur -> ADP + FAD + 7 H+ + Phosphate + SufBCD with two bound [2Fe-2S] clusters + 2 SufSE sulfur acceptor complex  (cytosol)
   Genes: sufS [b1680] and sufB [b1683] and sufD [b1681] and sufC [b1682] and sufE [b1679]

94. SUF [4Fe-4S] Reduction
   FADH2 + 2 H+ + SufBCD with two bound [2Fe-2S] clusters -> FAD + SufBCD with bound [4Fe-4S] cluster  (cytosol)
   Genes: sufC [b1682] and sufD [b1681] and sufB [b1683]

95. SUF [4Fe-4S] Transfer
   4 H+ + SufBCD with bound [4Fe-4S] cluster -> [4Fe-4S] iron-sulfur cluster + SufBCD scaffold complex  (cytosol)
   Genes: sufC [b1682] and sufD [b1681] and sufA [b1684] and sufB [b1683]

96. Lipoate synthase
   [4Fe-4S] iron-sulfur cluster + 2 S-Adenosyl-L-methionine + H+ + NAD+ + Octanoate (protein bound) -> [2Fe-2S] iron-sulfur cluster + 2 5'-Deoxyadenosine + 2 Fe2+ + Lipoate (protein bound) + 2 L-Methionine + NADH  (cytosol)
   Genes: lipA [b0628]

97. SUF [2Fe-2S] regeneration
   [2Fe-1S] desulfurated iron-sulfur cluster + ATP + H2O + SufBCD scaffold complex + SufSE with bound sulfur -> ADP + 5 H+ + Phosphate + SufBCD with bound [2Fe-2S] cluster + SufSE sulfur acceptor complex  (cytosol)
   Genes: sufS [b1680] and sufE [b1679] and sufC [b1682] and sufD [b1681] and sufB [b1683]

98. SUF [2Fe-2S] Transfer
   4 H+ + SufBCD with bound [2Fe-2S] cluster -> [2Fe-2S] iron-sulfur cluster + SufBCD scaffold complex  (cytosol)
   Genes: sufC [b1682] and sufD [b1681] and sufA [b1684] and sufB [b1683]

99. SUF Cysteine desulfuration
   L-Cysteine + SufSE sulfur acceptor complex -> L-Alanine + SufSE with bound sulfur  (cytosol)
   Genes: sufS [b1680] and sufE [b1679]

100. MoaD sulfuration (nadh, assumed)
   IscS with bound sulfur + MoaD Protein with bound AMP + NADH -> AMP + IscS sulfur acceptor protein + MoaD Protein with thiocarboxylate + NAD+  (cytosol)
   Genes: moaD [b0784] and iscS [b2530]

101. Molybdopterin synthase
   Cyclic pyranopterin monophosphate + Copper + 2 MoaD Protein with thiocarboxylate -> 5 H+ + 2 MoaD Protein with carboxylate + Molybdopterin  (cytosol)
   Genes: moaE [b0785] and moaD [b0784]

102. Molybdopterin synthase sulfurylase
   ATP + H+ + MoaD Protein with carboxylate -> MoaD Protein with bound AMP + Diphosphate  (cytosol)
   Genes: moeB [b0826]

103. Molybdopterin adenylyltransferase, EC 2.7.7.75
   ATP + H+ + Molybdopterin -> Adenylated molybdopterin + Diphosphate  (cytosol)
   Genes: mog [b0009]

104. Bis-molybdenum cofactor synthase
   Molybdenum cofactor + Adenylated molybdopterin -> AMP + Bis-molybdenum cofactor + Copper  (cytosol)
   Genes: moeA [b0827]

105. Bis-molybdopterin guanine dinucleotide synthase (single GDP)
   Bis-molybdenum cofactor + GTP + H+ -> Bis-molybdopterin mono-guanine dinucleotide + Diphosphate  (cytosol)
   Genes: mobA [b3857] or (mobA [b3857] and mobB [b3856])

Subsystem: Cofactor and Prosthetic Group Biosynthesis